Tyrosine, Tryptophan, and Phenylalanine Metabolism in an organism or community that the file does not name
Subsystem of iFS431_genes2 (IdunBurgos/Ruminiclostridium-cellullolyticum-model-final), a genome-scale metabolic model of an organism or community that the file does not name. It holds 14 reactions and 20 genes.
The model file names no subsystems; reactions are grouped by the subsystem or pathway that their identifiers have in BiGG, VMH, KEGG or MetaCyc, so a group may be only a fragment of its pathway.

1. 3-dehydroquinate synthase (DHQS), EC 4.2.3.4
   a_2dda7p => a_3dhq + Phosphate  (cell)
   Genes: Ccel_1854 or Ccel_2374

2. Shikimate kinase (SHKK), EC 2.7.1.71
   ATP C10H12N5O13P3 + Shikimate => ADP C10H12N5O10P2 + Shikimate 5-phosphate + H+  (cell)
   Genes: Ccel_0372 or Ccel_2426

3. 3-phosphoshikimate 1-carboxyvinyltransferase (PSCVT), EC 2.5.1.19
   Phosphoenolpyruvate + Shikimate 5-phosphate <=> a_3psme + Phosphate  (cell)
   Genes: Ccel_2428

4. Chorismate synthase (CHORS), EC 4.2.3.5
   a_3psme => Chorismate + Phosphate  (cell)
   Genes: Ccel_2427

5. Chorismate mutase (CHORM), EC 5.4.99.5
   Chorismate => Prephenate  (cell)
   Genes: Ccel_1451 or Ccel_or or 1618 or Ccel_1730

6. Prephenate dehydrogenase (PPND), EC 1.3.1.12
   NAD+ + Prephenate => NADH + a_34hpp + CO2  (cell)
   Genes: Ccel_2881

7. Tyrosine transaminase (TYRTA), EC 2.6.1.1, 2.6.1.5, 2.6.1.57
   2-Oxoglutarate + L-Tyrosine <=> a_34hpp + L-Glutamate  (cell)
   Genes: Ccel_1965 or Ccel_0383

8. Phenylalanine transaminase (PHETA1), EC 2.6.1.1, 2.6.1.5, 2.6.1.57
   2-Oxoglutarate + L-Phenylalanine <=> Phenylpyruvate + L-Glutamate  (cell)
   Genes: Ccel_1965 or Ccel_0383

9. Prephenate dehydratase (PPNDH), EC 4.2.1.51, 4.2.1.91
   H+ + Prephenate => H2O + CO2 + Phenylpyruvate  (cell)
   Genes: Ccel_0078

10. Anthranilate phosphoribosyltransferase (ANPRT), EC 2.4.2.18
   Anthranilate + 5-Phospho-alpha-D-ribose 1-diphosphate => Diphosphate + N-(5-Phospho-D-ribosyl)anthranilate  (cell)
   Genes: Ccel_3215

11. Indole-3-glycerol-phosphate synthase (IGPS), EC 4.1.1.48
   a_2cpr5p + H+ => a_3ig3p + CO2 + H2O  (cell)
   Genes: Ccel_3216

12. Tryptophan synthase (indoleglycerol phosphate) (TRPS1), EC 4.2.1.20
   a_3ig3p + L-Serine => Glyceraldehyde 3-phosphate + H2O + L-Tryptophan  (cell)
   Genes: Ccel_1084 and Ccel_2450 and Ccel_3218 and Ccel_3219

13. Tryptophan synthase (indoleglycerol phosphate) (TRPS3), EC 4.1.2.8, 4.2.1.20
   a_3ig3p => Glyceraldehyde 3-phosphate + Indole  (cell)
   Genes: Ccel_1084 and Ccel_2450 and Ccel_3218 and Ccel_3219

14. Tryptophan synthase (indole) (TRPS2), EC 4.2.1.122, 4.2.1.20
   Indole + L-Serine => H2O + L-Tryptophan  (cell)
   Genes: Ccel_1084 and Ccel_2450 and Ccel_3218 and Ccel_3219

Genes: Ccel_1854, Ccel_2374, Ccel_0372, Ccel_2426, Ccel_2428, Ccel_2427, Ccel_1451, Ccel_or, 1618, Ccel_1730, Ccel_2881, Ccel_1965, Ccel_0383, Ccel_0078, Ccel_3215, Ccel_3216, Ccel_1084, Ccel_2450, Ccel_3218, Ccel_3219